Tyrosine metabolism in Gardnerella vaginalis
Subsystem of 2702.487 (emmamglass/bacterialvaginosis_interactions), a genome-scale metabolic model of Gardnerella vaginalis. It holds 5 reactions and 4 genes.
The model file names no subsystems; reactions are grouped by the subsystem or pathway that their identifiers have in BiGG, VMH, KEGG or MetaCyc, so a group may be only a fragment of its pathway.
The model names genes by KEGG entries, such as mtv:RVBD_0781. These are probably homologs, not this organism's own genes.

- O2 + L-Dopa -> 4-(L-Alanin-3-yl)-2-hydroxy-cis,cis-muconate 6-semialdehyde + H+ in the cytosol. 3,4-Dihydroxy-L-Phenylalanine:Oxygen 4,5-Oxidoreductase (Recyclizing) (EC 1.13.11.-, 1.13.11.29), encoded by mtv:RVBD_0781.
- p-hydroxyphenylpyruvate -> 4-Hydroxy-enol-phenylpyruvate in the cytosol. 3-(4-Hydroxyphenyl)pyruvate keto-enol-isomerase (EC 5.3.2.1), encoded by sye:Syncc9902_1470.
- 5-Carboxy-2-oxohept-3-enedioate + H+ -> 2-Hydroxyhepta-2,4-dienedioate + CO2 in the cytosol. 5-Oxopent-3-ene-1,2,5-tricarboxylate carboxy-lyase (EC 4.1.1.68), encoded by aad:TC41_0457.
- 2-Oxohept-3-enedioate <-> 2-Hydroxyhepta-2,4-dienedioate in the cytosol. rxn02885 (EC 5.3.2.M1, 5.3.3.-), encoded by aad:TC41_0457.
- 3,4-Dihydroxymandelaldehyde + NADH + H+ <-> 3,4-Dihydroxyphenylethyleneglycol + NAD in the cytosol. 3,4-Dihydroxyphenylglycolaldehyde Reductase (EC 1.1.1.1), encoded by gva:HMPREF0424_0254.